Lysine biosynthesis in Streptococcus pyogenes serotype M28 (strain MGAS6180)
Subsystem of Path2Models BMID000000141779, a genome-scale metabolic model of Streptococcus pyogenes serotype M28 (strain MGAS6180). It holds 2 reactions and 5 genes.
The model assigns no subsystems; reactions are grouped by the KEGG pathway of their KEGG reaction, so a group may be only a fragment of its pathway. Arrows are two-way because the pipeline did not curate directions.

- H(+) + UDP-N-acetylmuramoyl-L-alanyl-D-glutamyl-6-carboxy-L-lysyl-D-alanyl-D-alanine + ADP + phosphate ⇌ UDP-N-acetylmuramoyl-L-alanyl-D-gamma-glutamyl-meso-2,6-diaminoheptanedioate(4-) + ATP + D-alanyl-D-alanine in the intracellular. UDP-N-acetylmuramoyl-L-alanyl-D-glutamyl-meso-2,6-diaminoheptanedioate:D-alanyl-D-alanine ligase(ADP-forming) (EC 6.3.2.10, 6.3.2.15), encoded by M28_Spy1151 or MetaCyc_GHAD_1204_MONOMER.
- H(+) + UDP-N-acetylmuramoyl-L-alanyl-D-gamma-glutamyl-meso-2,6-diaminoheptanedioate(4-) + ADP + phosphate ⇌ ATP + meso-2,6-diaminopimelic acid dizwitterion + UDP-N-acetylmuramoyl-L-alanyl-D-glutamate(4-) in the intracellular. UDP-N-acetylmuramoyl-L-alanyl-D-glutamate:(L)-meso-2,6-diaminoheptanedioate gamma-ligase (ADP-forming) (EC 6.3.2.13), encoded by M28_Spy0739 or MetaCyc_GHAD_367_MONOMER or MetaCyc_GHAD_795_MONOMER.

Genes: M28_Spy1151, MetaCyc_GHAD_1204_MONOMER, M28_Spy0739, MetaCyc_GHAD_367_MONOMER, MetaCyc_GHAD_795_MONOMER